One subsystem of EhepatopenaeiTH1 (maureencarey/paradigm), a genome-scale metabolic model of an organism or community that the file does not name: 8 reactions.
The model file names no subsystems; reactions are grouped by the subsystem or pathway that their identifiers have in BiGG, VMH, KEGG or MetaCyc, so a group may be only a fragment of its pathway.

1. Omega-3 desaturase (18:2(9Z,12Z)/20:5(5Z,8Z,11Z,14Z,17Z))(PC sn-2)
   2 Ferricytochrome b5 + 2 Nicotinamide adenine dinucleotide - reduced + O2 + Phosphatidylcholine(18:2(9Z,12Z)/20:4(5Z,8Z,11Z,14Z)) -> 2 Ferrocytochrome b5 + 2 H2O + 2 Nicotinamide adenine dinucleotide + Phosphatidylcholine(18:2(9Z,12Z)/20:5(5Z,8Z,11Z,14Z,17Z))  (cytoplasm)

2. Delta-6 desaturase (16:1(9Z)/18:3(6Z,9Z,12Z))(PC sn-2)
   2 Ferricytochrome b5 + 2 Nicotinamide adenine dinucleotide - reduced + O2 + Phosphatidylcholine(16:1(9Z)/18:2(9Z,12Z)) -> 2 Ferrocytochrome b5 + 2 H2O + 2 Nicotinamide adenine dinucleotide + Phosphatidylcholine(16:1(9Z)/18:3(6Z,9Z,12Z))  (cytoplasm)

3. Omega-6 desaturase (18:2(9Z,12Z)/18:2(9Z,12Z)) (PC sn-1)
   2 Ferricytochrome b5 + 2 Nicotinamide adenine dinucleotide - reduced + O2 + Phosphatidylcholine(18:1(9Z)/18:2(9Z,12Z)) -> 2 Ferrocytochrome b5 + 2 H2O + 2 Nicotinamide adenine dinucleotide + Phosphatidylcholine(18:2(9Z,12Z)/18:2(9Z,12Z))  (cytoplasm)

4. Omega-6 desaturase (22:6(4Z,7Z,10Z,13Z,16Z,19Z)/18:2(9Z,12Z)) (PC sn-2)
   2 Ferricytochrome b5 + 2 Nicotinamide adenine dinucleotide - reduced + O2 + Phosphatidylcholine(22:6(4Z,7Z,10Z,13Z,16Z,19Z)/18:1(9Z)) -> 2 Ferrocytochrome b5 + 2 H2O + 2 Nicotinamide adenine dinucleotide + Phosphatidylcholine(22:6(4Z,7Z,10Z,13Z,16Z,19Z)/18:2(9Z,12Z))  (cytoplasm)

5. Delta-6 desaturase (22:6(4Z,7Z,10Z,13Z,16Z,19Z)/18:3(6Z,9Z,12Z))(PC sn-2)
   2 Ferricytochrome b5 + 2 Nicotinamide adenine dinucleotide - reduced + O2 + Phosphatidylcholine(22:6(4Z,7Z,10Z,13Z,16Z,19Z)/18:2(9Z,12Z)) -> 2 Ferrocytochrome b5 + 2 H2O + 2 Nicotinamide adenine dinucleotide + Phosphatidylcholine(22:6(4Z,7Z,10Z,13Z,16Z,19Z)/18:3(6Z,9Z,12Z))  (cytoplasm)

6. Omega-3 desaturase (18:0/20:5(5Z,8Z,11Z,14Z,17Z))(PC sn-2)
   2 Ferricytochrome b5 + 2 Nicotinamide adenine dinucleotide - reduced + O2 + Phosphatidylcholine(18:0/20:4(5Z,8Z,11Z,14Z)) -> 2 Ferrocytochrome b5 + 2 H2O + 2 Nicotinamide adenine dinucleotide + Phosphatidylcholine(18:0/20:5(5Z,8Z,11Z,14Z,17Z))  (cytoplasm)

7. Omega-6 desaturase (18:2(9Z,12Z)/14:0) (PC sn-1)
   2 Ferricytochrome b5 + 2 Nicotinamide adenine dinucleotide - reduced + O2 + Phosphatidylcholine(18:1(9Z)/14:0) -> 2 Ferrocytochrome b5 + 2 H2O + 2 Nicotinamide adenine dinucleotide + Phosphatidylcholine(18:2(9Z,12Z)/14:0)  (cytoplasm)

8. Delta-6 desaturase (18:0/18:3(6Z,9Z,12Z))(PC sn-2)
   2 Ferricytochrome b5 + 2 Nicotinamide adenine dinucleotide - reduced + O2 + Phosphatidylcholine(18:0/18:2(9Z,12Z)) -> 2 Ferrocytochrome b5 + 2 H2O + 2 Nicotinamide adenine dinucleotide + Phosphatidylcholine(18:0/18:3(6Z,9Z,12Z))  (cytoplasm)

Subsystem: Fatty acid biosynthesis: Long chain omega-3 synthesis